Fatty acid biosynthesis in Fusobacterium hwasookii ChDC F300
Subsystem of 1307444.5 (emmamglass/Bacterial_Pathogens_GENRE_Database), a genome-scale metabolic model of Fusobacterium hwasookii ChDC F300. It holds 35 reactions and 12 genes.
The model file names no subsystems; reactions are grouped by the subsystem or pathway that their identifiers have in BiGG, VMH, KEGG or MetaCyc, so a group may be only a fragment of its pathway.
The model names genes by KEGG entries, such as eyy:EGYY_03190. These are probably homologs, not this organism's own genes.

1. Acyl-Coenzyme A Ligase, EC 6.2.1.3
   ATP + CoA + Palmitate -> PPi + AMP + Palmitoyl-CoA + H+  (cytosol)
   Genes: eyy:EGYY_03190 or fhw:RN87_07570 or fhw:RN87_08910

2. ACCOACr, EC 6.4.1.2
   ATP + Acetyl-CoA + H2CO3 -> Malonyl-CoA + ADP + Phosphate + H+  (cytosol)
   Genes: fhw:RN87_05110 or fhw:RN87_05105

3. FabD, EC 2.3.1.39, 2.3.1.85, 2.3.1.86
   H+ + Malonyl-CoA + ACP <-> CoA + Malonyl-acyl-carrierprotein-  (cytosol)
   Genes: fhw:RN87_11460

4. 3-oxo-hexanoyl-[acyl-carrier protein] synthase, EC 2.3.1.179, 2.3.1.180, 2.3.1.41
   Butyryl-ACP + Malonyl-acyl-carrierprotein- <-> CO2 + 3-Oxohexanoyl-[acp] + ACP  (cytosol)
   Genes: fhw:RN87_11450

5. 3-Hydroxyhexanoyl-[Acyl-Carrier Protein] Reductase, EC 1.1.1.100, 2.3.1.85, 2.3.1.86
   D-3-Hydroxyhexanoyl-[acp] + NADP <-> 3-Oxohexanoyl-[acp] + NADPH  (cytosol)
   Genes: cyp:PCC8801_2383 or asac:ATHSA_1478 or fhw:RN87_05490

6. 3-oxoacyl-[acyl-carrier-protein] synthase, EC 2.3.1.179, 2.3.1.180, 2.3.1.41
   Myristoyl-ACP + Malonyl-acyl-carrierprotein- <-> CO2 + 3-oxohexadecanoyl-acp + ACP  (cytosol)
   Genes: fhw:RN87_11450

7. (3R)-3-Hydroxypalmitoyl-[acyl-carrier-protein]:NADP+ oxidoreductase, EC 1.1.1.100, 2.3.1.85, 2.3.1.86
   R-3-hydroxypalmitoyl-acyl-carrierprotein- + NADP + 2 H+ <-> 3-oxohexadecanoyl-acp + NADPH  (cytosol)
   Genes: cyp:PCC8801_2383 or asac:ATHSA_1478 or fhw:RN87_05490

8. 3-oxo-decanoyl-[acyl-carrier protein] synthase, EC 2.3.1.179, 2.3.1.180, 2.3.1.41
   Octanoyl-ACP + Malonyl-acyl-carrierprotein- <-> CO2 + 3-oxodecanoyl-acp + ACP  (cytosol)
   Genes: fhw:RN87_11450

9. (3R)-3-Hydroxydecanoyl-[acyl-carrier-protein]:NADP+ oxidoreductase, EC 1.1.1.100, 2.3.1.85, 2.3.1.86
   (R)-3-Hydroxydecanoyl-[acyl-carrier protein] + NADP <-> 3-oxodecanoyl-acp + NADPH + H+  (cytosol)
   Genes: cyp:PCC8801_2383 or asac:ATHSA_1478 or fhw:RN87_05490

10. Beta-Ketoacyl-Acp Synthetase, EC 2.3.1.179, 2.3.1.180, 2.3.1.41
   Dodecanoyl-ACP + Malonyl-acyl-carrierprotein- <-> CO2 + 3-oxotetradecanoyl-acp + ACP  (cytosol)
   Genes: fhw:RN87_11450

11. 3-Oxo-Meristoyl-[Acyl-Carrier Protein] Reductase, EC 1.1.1.100, 2.3.1.85, 2.3.1.86
   NADP + HMA <-> 3-oxotetradecanoyl-acp + NADPH  (cytosol)
   Genes: cyp:PCC8801_2383 or asac:ATHSA_1478 or fhw:RN87_05490

12. 3-oxo-octanoyl-[acyl-carrier protein] synthase, EC 2.3.1.179, 2.3.1.180, 2.3.1.41
   Hexanoyl-ACP + H+ + Malonyl-acyl-carrierprotein- <-> CO2 + 3-oxooctanoyl-acp + ACP  (cytosol)
   Genes: fhw:RN87_11450

13. (3R)-3-Hydroxyoctanoyl-[acyl-carrier-protein]:NADP+ oxidoreductase, EC 1.1.1.100, 2.3.1.85, 2.3.1.86
   (R)-3-Hydroxyoctanoyl-[acyl-carrier protein] + NADP <-> 3-oxooctanoyl-acp + NADPH + H+  (cytosol)
   Genes: cyp:PCC8801_2383 or asac:ATHSA_1478 or fhw:RN87_05490

14. Acetoacetyl-[Acyl-Carrier Protein] Synthase, EC 2.3.1.179, 2.3.1.180, 2.3.1.41
   Acetyl-ACP + Malonyl-acyl-carrierprotein- <-> CO2 + Acetoacetyl-ACP + ACP  (cytosol)
   Genes: fhw:RN87_11450

15. (3R)-3-Hydroxybutanoyl-[acyl-carrier protein]:NADP+ oxidoreductase, EC 1.1.1.100, 2.3.1.85, 2.3.1.86
   (R)-3-Hydroxybutanoyl-[acyl-carrier protein] + NADP <-> Acetoacetyl-ACP + NADPH  (cytosol)
   Genes: cyp:PCC8801_2383 or asac:ATHSA_1478 or fhw:RN87_05490

16. 3-oxo-dodecanoyl-[acyl-carrier protein] synthase, EC 2.3.1.179, 2.3.1.180, 2.3.1.41
   Decanoyl-ACP + Malonyl-acyl-carrierprotein- <-> CO2 + 3-oxododecanoyl-acp + ACP  (cytosol)
   Genes: fhw:RN87_11450

17. 3-Oxo-Dodecanoyl-[Acyl-Carrier Protein] Reductase, EC 1.1.1.100, 2.3.1.85, 2.3.1.86
   D-3-Hydroxydodecanoyl-[acp] + NADP <-> 3-oxododecanoyl-acp + NADPH  (cytosol)
   Genes: cyp:PCC8801_2383 or asac:ATHSA_1478 or fhw:RN87_05490

18. 3-Oxoacyl-[Acyl-Carrier-Protein] Synthase Homolog, EC 2.3.1.-, 2.3.1.179, 2.3.1.41
   hexadecanoyl-acp + H+ + Malonyl-acyl-carrierprotein- <-> CO2 + ACP + 3-Oxostearoyl-[acp]  (cytosol)
   Genes: fhw:RN87_11450

19. 3-oxoacyl-[acyl-carrier-protein] reductase, EC 1.1.1.100
   3-Oxostearoyl-[acp] + NADPH + H+ <-> 3-Hydroxystearoyl-[acp] + NADP  (cytosol)
   Genes: cyp:PCC8801_2383 or asac:ATHSA_1478 or fhw:RN87_05490

20. 3-Hydroxyacyl-Thioester Dehydratase, EC 4.2.1.-
   3-Hydroxystearoyl-[acp] <-> H2O + (2E)-Octadecenoyl-[acp]  (cytosol)
   Genes: fhw:RN87_05970

21. Trans-Octadec-2-Enoyl-[Acyl-Carrier-Protein] Reductase, EC 1.3.1.-, 1.3.1.9
   Stearoyl-[acyl-carrier protein] + NAD <-> (2E)-Octadecenoyl-[acp] + NADH + H+  (cytosol)
   Genes: fhw:RN87_11305

22. 2enoyl-acp reductase (c4:0), EC 1.3.1.9, 2.3.1.86
   NAD + Butyryl-ACP <-> But-2-enoyl-[acyl-carrier protein] + NADH + 2 H+  (cytosol)
   Genes: fhw:RN87_11305

23. Crotonoyl-[Acyl-Carrier-Protein] Hydratase, EC 4.2.1.58
   (R)-3-Hydroxybutanoyl-[acyl-carrier protein] <-> H2O + But-2-enoyl-[acyl-carrier protein]  (cytosol)
   Genes: fhw:RN87_05970

24. C-acyltransferase(decarboxylating, oxoacyl- and enoyl-reducing), EC 1.3.1.9, 2.3.1.86
   NAD + Myristoyl-ACP <-> (2E)-Tetradecenoyl-[acp] + NADH + 2 H+  (cytosol)
   Genes: fhw:RN87_11305

25. Fatty-Acid Synthase, EC 2.3.1.85, 2.3.1.86, 4.2.1.59
   HMA <-> H2O + (2E)-Tetradecenoyl-[acp]  (cytosol)
   Genes: fhw:RN87_05970

26. Trans Dodec-2-Enoyl-[Acp] Reductase, EC 1.3.1.9, 2.3.1.86
   NAD + Dodecanoyl-ACP <-> (2E)-Dodecenoyl-[acp] + NADH + 2 H+  (cytosol)
   Genes: fhw:RN87_11305

27. Fatty-Acid Synthase, EC 2.3.1.85, 2.3.1.86, 4.2.1.58
   D-3-Hydroxydodecanoyl-[acp] <-> H2O + (2E)-Dodecenoyl-[acp]  (cytosol)
   Genes: fhw:RN87_05970

28. 2enoyl-acp reductase (c16:0), EC 1.3.1.9, 2.3.1.86
   NAD + hexadecanoyl-acp <-> (2E)-Hexadecenoyl-[acp] + NADH + H+  (cytosol)
   Genes: fhw:RN87_11305

29. Fatty-Acid Synthase, EC 2.3.1.85, 2.3.1.86, 4.2.1.61
   2 H+ + R-3-hydroxypalmitoyl-acyl-carrierprotein- <-> H2O + (2E)-Hexadecenoyl-[acp]  (cytosol)
   Genes: fhw:RN87_05970

30. Trans Oct-2-Enoyl-[Acp] Reductase, EC 1.3.1.9, 2.3.1.86
   NAD + Octanoyl-ACP <-> (2E)-Octenoyl-[acp] + NADH + H+  (cytosol)
   Genes: fhw:RN87_11305

31. Fatty-Acid Synthase, EC 2.3.1.85, 2.3.1.86, 4.2.1.58
   (R)-3-Hydroxyoctanoyl-[acyl-carrier protein] <-> H2O + (2E)-Octenoyl-[acp]  (cytosol)
   Genes: fhw:RN87_05970

32. 2enoyl-acp reductase (c10:0), EC 1.3.1.9, 2.3.1.86
   NAD + Decanoyl-ACP <-> (2E)-Decenoyl-[acp] + NADH + 2 H+  (cytosol)
   Genes: fhw:RN87_11305

33. Fatty-Acid Synthase, EC 2.3.1.85, 2.3.1.86, 4.2.1.58
   (R)-3-Hydroxydecanoyl-[acyl-carrier protein] <-> H2O + H+ + (2E)-Decenoyl-[acp]  (cytosol)
   Genes: fhw:RN87_05970

34. Trans Hex-2-Enoyl-[Acp]-Reductase, EC 1.3.1.9, 2.3.1.86
   NAD + Hexanoyl-ACP <-> (2E)-Hexenoyl-[acp] + NADH + H+  (cytosol)
   Genes: fhw:RN87_11305

35. Fatty-Acid Synthase, EC 2.3.1.85, 2.3.1.86, 4.2.1.58
   D-3-Hydroxyhexanoyl-[acp] <-> H2O + (2E)-Hexenoyl-[acp]  (cytosol)
   Genes: fhw:RN87_05970

Genes: eyy:EGYY_03190, fhw:RN87_07570, fhw:RN87_08910, fhw:RN87_05110, fhw:RN87_05105, cyp:PCC8801_2383, asac:ATHSA_1478, fhw:RN87_05490, fhw:RN87_11450, fhw:RN87_11460, fhw:RN87_11305, fhw:RN87_05970